Cardiolipin Biosynthesis CL(18:1(9Z)/18:1(11Z)/18:3(9Z,12Z,15Z)/20:4(5Z,8Z,11Z,14Z)) (SMP0084843, PW085861)

Organism: Caenorhabditis elegans
Category: Metabolite Pathway / Metabolic

Summary
Cardiolipin (CL) is an important component of the inner mitochondrial membrane where it constitutes about 20% of the total lipid composition. It is essential for the optimal function of numerous enzymes that are involved in mitochondrial energy metabolism (Wikipedia). Cardiolipin biosynthesis occurs mainly in the mitochondria, but there also exists an alternative synthesis route for CDP-diacylglycerol that takes place in the endoplasmic reticulum. This second route may supplement this pathway. All membrane-localized enzymes are coloured dark green in the image. First, dihydroxyacetone phosphate (or glycerone phosphate) from glycolysis is used by the cytosolic enzyme glycerol-3-phosphate dehydrogenase [NAD(+)] to synthesize sn-glycerol 3-phosphate. Second, the mitochondrial outer membrane enzyme glycerol-3-phosphate acyltransferase esterifies an acyl-group to the sn-1 position of sn-glycerol 3-phosphate to form 1-acyl-sn-glycerol 3-phosphate (lysophosphatidic acid or LPA). Third, the enzyme 1-acyl-sn-glycerol-3-phosphate acyltransferase converts LPA into phosphatidic acid (PA or 1,2-diacyl-sn-glycerol 3-phosphate) by esterifying an acyl-group to the sn-2 position of the glycerol backbone. PA is then transferred to the inner mitochondrial membrane to continue cardiolipin synthesis. Fourth, magnesium-dependent phosphatidate cytidylyltransferase catalyzes the conversion of PA into CDP-diacylglycerol. Fifth, CDP-diacylglycerol--glycerol-3-phosphate 3-phosphatidyltransferase synthesizes phosphatidylglycerophosphate (PGP). Sixth, phosphatidylglycerophosphatase and protein-tyrosine phosphatase dephosphorylates PGP to form phosphatidylglycerol (PG). Last, cardiolipin synthase catalyzes the synthesis of cardiolipin by transferring a phosphatidyl group from a second CDP-diacylglycerol to PG.

Reactions and transport
1. NADH + Dihydroxyacetone phosphate + Hydrogen Ion => NAD + Glycerol 3-phosphate; catalyst: Glycerol-3-phosphate dehydrogenase [NAD(+)], cytoplasmic (gpdh-2)
2. Oleoyl-CoA + Glycerol 3-phosphate => Coenzyme A + LPA(18:1(9Z)/0:0); catalyst: Probable glycerol-3-phosphate acyltransferase, mitochondrial (acl-6)
3. LPA(18:1(9Z)/0:0) + cis-Vaccenoyl-CoA => Coenzyme A + PA(18:1(9Z)/18:1(11Z)); catalyst: Putative 1-acyl-sn-glycerol-3-phosphate acyltransferase acl-1 (acl-1)
4. Transport: PA(18:1(9Z)/18:1(11Z)) [Mitochondrial Outer Membrane] => PA(18:1(9Z)/18:1(11Z)) [Mitochondrial Inner Membrane]
5. Cytidine triphosphate + PA(18:1(9Z)/18:1(11Z)) => CDP-DG(18:1(9Z)/18:1(11Z)) + Pyrophosphate; catalyst: Phosphatidate cytidylyltransferase (cdgs-1); EC 2.7.7.41
6. CDP-DG(18:1(9Z)/18:1(11Z)) + Glycerol 3-phosphate => Cytidine monophosphate + PGP(18:1(9Z)/18:1(11Z)); catalyst: CDP-diacylglycerol--glycerol-3-phosphate 3-phosphatidyltransferase (pgs-1); EC 2.7.8.5
7. Water + PGP(18:1(9Z)/18:1(11Z)) => PG(18:1(9Z)/18:1(11Z)) + Phosphate; catalyst: Uncharacterized protein (F13D11.3)
8. CDP-DG(18:3(9Z,12Z,15Z)/20:4(5Z,8Z,11Z,14Z)) + PG(18:1(9Z)/18:1(11Z)) => Cytidine monophosphate + CL(18:1(9Z)/18:1(11Z)/18:3(9Z,12Z,15Z)/20:4(5Z,8Z,11Z,14Z)); catalyst: Probable cardiolipin synthase (CMP-forming) (crls-1)

Linked pathways
Glycolysis via Dihydroxyacetone phosphate

Proteins
Probable glycerol-3-phosphate dehydrogenase 2 (gpdh-2, P34517); Probable cardiolipin synthase (CMP-forming) (crls-1, O01916); Uncharacterized protein (F13D11.3, Q19388); CDP-diacylglycerol--glycerol-3-phosphate 3-phosphatidyltransferase (pgs-1, Q9BL79); Phosphatidate cytidylyltransferase (cdgs-1, P53439); Putative 1-acyl-sn-glycerol-3-phosphate acyltransferase acl-1 (acl-1, Q93841); Probable glycerol-3-phosphate acyltransferase, mitochondrial (acl-6, Q22949)

Metabolites
CDP-DG(18:1(9Z)/18:1(11Z)); CDP-DG(18:3(9Z,12Z,15Z)/20:4(5Z,8Z,11Z,14Z)); CL(18:1(9Z)/18:1(11Z)/18:3(9Z,12Z,15Z)/20:4(5Z,8Z,11Z,14Z)); Coenzyme A; Cytidine monophosphate; Cytidine triphosphate; Dihydroxyacetone phosphate; Glycerol 3-phosphate; Hydrogen Ion; LPA(18:1(9Z)/0:0); NAD; NADH; Oleoyl-CoA; PA(18:1(9Z)/18:1(11Z)); PG(18:1(9Z)/18:1(11Z)); PGP(18:1(9Z)/18:1(11Z)); Phosphate; Pyrophosphate; Water; cis-Vaccenoyl-CoA

References
PMID 22409430, PMID 28978773, PMID 26121959, PMID 7906398, PMID 9851916, PMID 24449268